Gut microbiome atlas model msp_0645: Aminoacyl-tRNA biosynthesis
Organism: [Clostridium] sp. CAG:452 (metagenomic species pangenome msp_0645)
17 reactions.
The model file names no subsystems; reactions are grouped by the subsystem or pathway that their identifiers have in BiGG, VMH, KEGG or MetaCyc, so a group may be only a fragment of its pathway.

1. L-Tyrosine:tRNA(Tyr) ligase (AMP-forming), EC 6.1.1.1
   ATP + H+ + L-Tyrosine + tRNA(Tyr) => PPi + AMP + L-Tyrosyl-tRNA(Tyr)  (cytosol)

2. L-Alanine:tRNA(Ala) ligase (AMP-forming), EC 6.1.1.7
   ATP + L-Alanine + H+ + tRNA(Ala) => PPi + AMP + L-Alanyl-tRNA  (cytosol)

3. L-Arginine:tRNA(Arg) ligase (AMP-forming), EC 6.1.1.19
   ATP + L-Arginine + H+ + tRNA(Arg) => PPi + AMP + L-Arginyl-tRNA  (cytosol)

4. L-Asparagine:tRNA(Asn) ligase (AMP-forming), EC 6.1.1.22
   ATP + H+ + L-Asparagine + tRNA(Asn) => PPi + AMP + Asn-tRNA(Asn)  (cytosol)

5. L-Cysteine:tRNA(Cys) ligase (AMP-forming), EC 6.1.1.16
   ATP + H+ + L-Cysteine + tRNA(Cys) => PPi + AMP + L-Cysteinyl-tRNA(Cys)  (cytosol)

6. Glycine:tRNA(Gly) ligase (AMP-forming), EC 6.1.1.14
   ATP + Glycine + H+ + tRNA(Gly) => PPi + AMP + Glycyl-tRNA(Gly)  (cytosol)

7. L-Histidine:tRNA(His) ligase (AMP-forming), EC 6.1.1.21
   ATP + H+ + L-Histidine + tRNA(His) => PPi + AMP + L-Histidyl-tRNA(His)  (cytosol)

8. L-Isoleucine:tRNA(Ile) ligase (AMP-forming), EC 6.1.1.5
   ATP + H+ + L-Isoleucine + tRNA(Ile) => PPi + AMP + L-Isoleucyl-tRNA(Ile)  (cytosol)

9. L-Leucine:tRNA(Leu) ligase (AMP-forming), EC 6.1.1.4
   ATP + H+ + L-Leucine + tRNA(Leu) => PPi + AMP + L-Leucyl-tRNA  (cytosol)

10. L-Methionine:tRNAMet ligase (AMP-forming), EC 6.1.1.10
   ATP + L-Methionine + H+ + tRNA(Met) => PPi + AMP + L-Methionyl-tRNA  (cytosol)

11. L-Phenylalanine:tRNA(Ala) ligase (AMP-forming), EC 6.1.1.20
   ATP + L-Phenylalanine + H+ + tRNA(Phe) => PPi + AMP + L-Phenylalanyl-tRNA(Phe)  (cytosol)

12. L-Proline:tRNA(Pro) ligase (AMP-forming), EC 6.1.1.15
   ATP + H+ + L-Proline + tRNA(Pro) => PPi + AMP + L-Prolyl-tRNA(Pro)  (cytosol)

13. L-Serine:tRNA(Ser) ligase (AMP-forming), EC 6.1.1.11
   ATP + L-Serine + tRNA(Ser) => PPi + AMP + L-Seryl-tRNA(Ser)  (cytosol)

14. L-Threonine:tRNA(Thr) ligase (AMP-forming), EC 6.1.1.3
   ATP + L-Threonine + tRNA(Thr) => PPi + AMP + L-Threonyl-tRNA(Thr)  (cytosol)

15. L-Tryptophan -tRNA(Trp) ligase (AMP-forming), EC 6.1.1.2
   ATP + L-Tryptophan + H+ + tRNA(Trp) => PPi + AMP + L-Tryptophanyl-tRNA(Trp)  (cytosol)

16. L-Valine:tRNAVal ligase (AMP-forming), EC 6.1.1.9
   ATP + H+ + L-Valine + tRNA(Val) => PPi + AMP + L-Valyl-tRNA(Val)  (cytosol)

17. L-Aspartate:tRNA(Asp) ligase (AMP-forming), EC 6.1.1.12, 6.1.1.23
   ATP + L-Aspartate + H+ + tRNA(Asp) => PPi + AMP + L-Aspartyl-tRNA(Asp)  (cytosol)